Inositol phosphate metabolism in Saccharomyces cerevisiae S288C (part 1 of 2)
Subsystem of The Consensus Genome-Scale Metabolic Model of Yeast (hongzhonglu/digital_cell_course), a genome-scale metabolic model of Saccharomyces cerevisiae S288C. It holds 108 reactions and 13 genes.

1. myo-inositol-1-phosphate synthase (r_0758), EC 5.5.1.4
   D-glucose 6-phosphate -> 1D-myo-inositol 1-phosphate  (cytoplasm)
   Genes: INO1 [YJL153C]
   MetaNetX MNXR101571

2. myo-inositol 1-phosphatase (r_0757), EC 3.1.3.25
   1D-myo-inositol 1-phosphate + H2O -> myo-inositol + phosphate  (cytoplasm)
   Genes: INM2 [YDR287W] or INM1 [YHR046C]
   Evidence: PMID 10844654
   KEGG R01185; MetaNetX MNXR101570

3. PI synthase (1-16:1, 2-16:1), ER membrane (r_2455), EC 2.7.8.11
   CDP-diacylglycerol (1-16:1, 2-16:1) + myo-inositol -> 2 H+ + CMP + 1-phosphatidyl-1D-myo-inositol (1-16:1, 2-16:1)  (endoplasmic reticulum membrane)
   Genes: PIS1 [YPR113W]
   Evidence: PMID 22345606
   Note: model.S(1281,1147) curated (PR #222)

4. PI synthase (1-18:1, 2-18:1), ER membrane (r_2461), EC 2.7.8.11
   CDP-diacylglycerol (1-18:1, 2-18:1) + myo-inositol -> 2 H+ + CMP + 1-phosphatidyl-1D-myo-inositol (1-18:1, 2-18:1)  (endoplasmic reticulum membrane)
   Genes: PIS1 [YPR113W]
   Evidence: PMID 22345606
   Note: model.S(1281,1153) curated (PR #222)

5. phosphatidylinositol 4-kinase (1-16:0, 2-16:1), Golgi membrane (r_2836), EC 2.7.1.67
   H+ + 1-phosphatidyl-1D-myo-inositol (1-16:0, 2-16:1) + ATP -> ADP + 1-phosphatidyl-1D-myo-inositol 4-phosphate (1-16:0, 2-16:1)  (Golgi membrane)
   Genes: FRQ1 [YDR373W] and PIK1 [YNL267W]
   Evidence: PMID 22345606
   Note: model.S(1640,1520) curated (PR #222)

6. phosphatidylinositol 4-kinase (1-16:1, 2-16:1), Golgi membrane (r_2837), EC 2.7.1.67
   H+ + ATP + 1-phosphatidyl-1D-myo-inositol (1-16:1, 2-16:1) -> ADP + 1-phosphatidyl-1D-myo-inositol 4-phosphate (1-16:1, 2-16:1)  (Golgi membrane)
   Genes: FRQ1 [YDR373W] and PIK1 [YNL267W]
   Evidence: PMID 22345606
   Note: model.S(1640,1521) curated (PR #222)

7. phosphatidylinositol 4-kinase (1-18:0, 2-16:1), Golgi membrane (r_2838), EC 2.7.1.67
   H+ + ATP + 1-phosphatidyl-1D-myo-inositol (1-18:0, 2-16:1) -> ADP + 1-phosphatidyl-1D-myo-inositol 4-phosphate (1-18:0, 2-16:1)  (Golgi membrane)
   Genes: FRQ1 [YDR373W] and PIK1 [YNL267W]
   Evidence: PMID 22345606
   Note: model.S(1640,1522) curated (PR #222)

8. phosphatidylinositol 4-kinase (1-18:1, 2-16:1), Golgi membrane (r_2839), EC 2.7.1.67
   H+ + ATP + 1-phosphatidyl-1D-myo-inositol (1-18:1, 2-16:1) -> ADP + 1-phosphatidyl-1D-myo-inositol 4-phosphate (1-18:1, 2-16:1)  (Golgi membrane)
   Genes: FRQ1 [YDR373W] and PIK1 [YNL267W]
   Evidence: PMID 22345606
   Note: model.S(1640,1523) curated (PR #222)

9. phosphatidylinositol 4-kinase (1-16:0, 2-18:1), Golgi membrane (r_2840), EC 2.7.1.67
   H+ + ATP + 1-phosphatidyl-1D-myo-inositol (1-16:0, 2-18:1) -> ADP + 1-phosphatidyl-1D-myo-inositol 4-phosphate (1-16:0, 2-18:1)  (Golgi membrane)
   Genes: FRQ1 [YDR373W] and PIK1 [YNL267W]
   Evidence: PMID 22345606
   Note: model.S(1640,1524) curated (PR #222)

10. phosphatidylinositol 4-kinase (1-16:1, 2-18:1), Golgi membrane (r_2841), EC 2.7.1.67
   H+ + ATP + 1-phosphatidyl-1D-myo-inositol (1-16:1, 2-18:1) -> ADP + 1-phosphatidyl-1D-myo-inositol 4-phosphate (1-16:1, 2-18:1)  (Golgi membrane)
   Genes: FRQ1 [YDR373W] and PIK1 [YNL267W]
   Evidence: PMID 22345606
   Note: model.S(1640,1525) curated (PR #222)

11. phosphatidylinositol 4-kinase (1-18:0, 2-18:1), Golgi membrane (r_2842), EC 2.7.1.67
   H+ + ATP + 1-phosphatidyl-1D-myo-inositol (1-18:0, 2-18:1) -> ADP + 1-phosphatidyl-1D-myo-inositol 4-phosphate (1-18:0, 2-18:1)  (Golgi membrane)
   Genes: FRQ1 [YDR373W] and PIK1 [YNL267W]
   Evidence: PMID 22345606
   Note: model.S(1640,1526) curated (PR #222)

12. phosphatidylinositol 4-kinase (1-18:1, 2-18:1), Golgi membrane (r_2843), EC 2.7.1.67
   H+ + ATP + 1-phosphatidyl-1D-myo-inositol (1-18:1, 2-18:1) -> ADP + 1-phosphatidyl-1D-myo-inositol 4-phosphate (1-18:1, 2-18:1)  (Golgi membrane)
   Genes: FRQ1 [YDR373W] and PIK1 [YNL267W]
   Evidence: PMID 22345606
   Note: model.S(1640,1527) curated (PR #222)

13. phosphatidylinositol 4-kinase (1-16:0, 2-16:1), nucleus (r_2844), EC 2.7.1.67
   ATP + H+ + 1-phosphatidyl-1D-myo-inositol (1-16:0, 2-16:1) -> ADP + 1-phosphatidyl-1D-myo-inositol 4-phosphate (1-16:0, 2-16:1)  (nucleus)
   Genes: PIK1 [YNL267W]
   Evidence: PMID 22345606
   Note: model.S(607,1528) curated (PR #222)

14. PI 4-P 5-kinase (1-16:0, 2-16:1), nucleus (r_2860), EC 2.7.1.68
   ATP + H+ + 1-phosphatidyl-1D-myo-inositol 4-phosphate (1-16:0, 2-16:1) -> ADP + 1-phosphatidyl-1D-myo-inositol 4,5-bisphosphate (1-16:0, 2-16:1)  (nucleus)
   Genes: MSS4 [YDR208W]
   Evidence: PMID 22345606
   Note: model.S(607,1544) curated (PR #222)

15. phosphatidylinositol 4-kinase (1-16:1, 2-16:1), nucleus (r_2845), EC 2.7.1.67
   ATP + H+ + 1-phosphatidyl-1D-myo-inositol (1-16:1, 2-16:1) -> ADP + 1-phosphatidyl-1D-myo-inositol 4-phosphate (1-16:1, 2-16:1)  (nucleus)
   Genes: PIK1 [YNL267W]
   Evidence: PMID 22345606
   Note: model.S(607,1529) curated (PR #222)

16. PI 4-P 5-kinase (1-16:1, 2-16:1), nucleus (r_2861), EC 2.7.1.68
   ATP + H+ + 1-phosphatidyl-1D-myo-inositol 4-phosphate (1-16:1, 2-16:1) -> ADP + 1-phosphatidyl-1D-myo-inositol 4,5-bisphosphate (1-16:1, 2-16:1)  (nucleus)
   Genes: MSS4 [YDR208W]
   Evidence: PMID 22345606
   Note: model.S(607,1545) curated (PR #222)

17. phosphatidylinositol 4-kinase (1-18:0, 2-16:1), nucleus (r_2846), EC 2.7.1.67
   ATP + H+ + 1-phosphatidyl-1D-myo-inositol (1-18:0, 2-16:1) -> ADP + 1-phosphatidyl-1D-myo-inositol 4-phosphate (1-18:0, 2-16:1)  (nucleus)
   Genes: PIK1 [YNL267W]
   Evidence: PMID 22345606
   Note: model.S(607,1530) curated (PR #222)

18. PI 4-P 5-kinase (1-18:0, 2-16:1), nucleus (r_2862), EC 2.7.1.68
   ATP + H+ + 1-phosphatidyl-1D-myo-inositol 4-phosphate (1-18:0, 2-16:1) -> ADP + 1-phosphatidyl-1D-myo-inositol 4,5-bisphosphate (1-18:0, 2-16:1)  (nucleus)
   Genes: MSS4 [YDR208W]
   Evidence: PMID 22345606
   Note: model.S(607,1546) curated (PR #222)

19. phosphatidylinositol 4-kinase (1-18:1, 2-16:1), nucleus (r_2847), EC 2.7.1.67
   ATP + H+ + 1-phosphatidyl-1D-myo-inositol (1-18:1, 2-16:1) -> ADP + 1-phosphatidyl-1D-myo-inositol 4-phosphate (1-18:1, 2-16:1)  (nucleus)
   Genes: PIK1 [YNL267W]
   Evidence: PMID 22345606
   Note: model.S(607,1531) curated (PR #222)

20. PI 4-P 5-kinase (1-18:1, 2-16:1), nucleus (r_2863), EC 2.7.1.68
   ATP + H+ + 1-phosphatidyl-1D-myo-inositol 4-phosphate (1-18:1, 2-16:1) -> ADP + 1-phosphatidyl-1D-myo-inositol 4,5-bisphosphate (1-18:1, 2-16:1)  (nucleus)
   Genes: MSS4 [YDR208W]
   Evidence: PMID 22345606
   Note: model.S(607,1547) curated (PR #222)

21. phosphatidylinositol 4-kinase (1-16:0, 2-18:1), nucleus (r_2848), EC 2.7.1.67
   ATP + H+ + 1-phosphatidyl-1D-myo-inositol (1-16:0, 2-18:1) -> ADP + 1-phosphatidyl-1D-myo-inositol 4-phosphate (1-16:0, 2-18:1)  (nucleus)
   Genes: PIK1 [YNL267W]
   Evidence: PMID 22345606
   Note: model.S(607,1532) curated (PR #222)

22. PI 4-P 5-kinase (1-16:0, 2-18:1), nucleus (r_2864), EC 2.7.1.68
   ATP + H+ + 1-phosphatidyl-1D-myo-inositol 4-phosphate (1-16:0, 2-18:1) -> ADP + 1-phosphatidyl-1D-myo-inositol 4,5-bisphosphate (1-16:0, 2-18:1)  (nucleus)
   Genes: MSS4 [YDR208W]
   Evidence: PMID 22345606
   Note: model.S(607,1548) curated (PR #222)

23. phosphatidylinositol 4-kinase (1-16:1, 2-18:1), nucleus (r_2849), EC 2.7.1.67
   ATP + H+ + 1-phosphatidyl-1D-myo-inositol (1-16:1, 2-18:1) -> ADP + 1-phosphatidyl-1D-myo-inositol 4-phosphate (1-16:1, 2-18:1)  (nucleus)
   Genes: PIK1 [YNL267W]
   Evidence: PMID 22345606
   Note: model.S(607,1533) curated (PR #222)

24. PI 4-P 5-kinase (1-16:1, 2-18:1), nucleus (r_2865), EC 2.7.1.68
   ATP + H+ + 1-phosphatidyl-1D-myo-inositol 4-phosphate (1-16:1, 2-18:1) -> ADP + 1-phosphatidyl-1D-myo-inositol 4,5-bisphosphate (1-16:1, 2-18:1)  (nucleus)
   Genes: MSS4 [YDR208W]
   Evidence: PMID 22345606
   Note: model.S(607,1549) curated (PR #222)

25. phosphatidylinositol 4-kinase (1-18:0, 2-18:1), nucleus (r_2850), EC 2.7.1.67
   ATP + H+ + 1-phosphatidyl-1D-myo-inositol (1-18:0, 2-18:1) -> ADP + 1-phosphatidyl-1D-myo-inositol 4-phosphate (1-18:0, 2-18:1)  (nucleus)
   Genes: PIK1 [YNL267W]
   Evidence: PMID 22345606
   Note: model.S(607,1534) curated (PR #222)

26. PI 4-P 5-kinase (1-18:0, 2-18:1), nucleus (r_2866), EC 2.7.1.68
   ATP + H+ + 1-phosphatidyl-1D-myo-inositol 4-phosphate (1-18:0, 2-18:1) -> ADP + 1-phosphatidyl-1D-myo-inositol 4,5-bisphosphate (1-18:0, 2-18:1)  (nucleus)
   Genes: MSS4 [YDR208W]
   Evidence: PMID 22345606
   Note: model.S(607,1550) curated (PR #222)

27. phosphatidylinositol 4-kinase (1-18:1, 2-18:1), nucleus (r_2851), EC 2.7.1.67
   ATP + H+ + 1-phosphatidyl-1D-myo-inositol (1-18:1, 2-18:1) -> ADP + 1-phosphatidyl-1D-myo-inositol 4-phosphate (1-18:1, 2-18:1)  (nucleus)
   Genes: PIK1 [YNL267W]
   Evidence: PMID 22345606
   Note: model.S(607,1535) curated (PR #222)

28. PI 4-P 5-kinase (1-18:1, 2-18:1), nucleus (r_2867), EC 2.7.1.68
   ATP + H+ + 1-phosphatidyl-1D-myo-inositol 4-phosphate (1-18:1, 2-18:1) -> ADP + 1-phosphatidyl-1D-myo-inositol 4,5-bisphosphate (1-18:1, 2-18:1)  (nucleus)
   Genes: MSS4 [YDR208W]
   Evidence: PMID 22345606
   Note: model.S(607,1551) curated (PR #222)

29. PI 3,5-P2 phosphatase (1-16:0, 2-16:1), cell envelope (r_3176), EC 3.1.3.-, 3.1.3.36
   H2O + 1-phosphatidyl-1D-myo-inositol 3,5-bisphosphate (1-16:0, 2-16:1) -> 2 H+ + 1-phosphatidyl-1D-myo-inositol 3-phosphate (1-16:0, 2-16:1) + phosphate  (cell envelope)
   Genes: INP52 [YNL106C] or INP53 [YOR109W]
   Evidence: PMID 22345606
   Note: model.S(600,1850) curated (PR #222)

30. PI 3-P phosphatase (1-16:0, 2-16:1), cell envelope (r_3112), EC 3.1.3.-, 3.1.3.36
   H2O + 1-phosphatidyl-1D-myo-inositol 3-phosphate (1-16:0, 2-16:1) -> 2 H+ + 1-phosphatidyl-1D-myo-inositol (1-16:0, 2-16:1) + phosphate  (cell envelope)
   Genes: INP52 [YNL106C] or INP53 [YOR109W]
   Evidence: PMID 22345606
   Note: model.S(600,1786) curated (PR #222)

31. phosphatidylinositol 4-kinase (1-16:0, 2-16:1), cell envelope (r_2820), EC 2.7.1.67
   H+ + ATP + 1-phosphatidyl-1D-myo-inositol (1-16:0, 2-16:1) -> ADP + 1-phosphatidyl-1D-myo-inositol 4-phosphate (1-16:0, 2-16:1)  (cell envelope)
   Genes: LSB6 [YJL100W] or STT4 [YLR305C]
   Evidence: PMID 22345606
   Note: model.S(600,1504) curated (PR #222)

32. PI 4-P 5-kinase (1-16:0, 2-16:1), cell envelope (r_2868), EC 2.7.1.68
   H+ + ATP + 1-phosphatidyl-1D-myo-inositol 4-phosphate (1-16:0, 2-16:1) -> ADP + 1-phosphatidyl-1D-myo-inositol 4,5-bisphosphate (1-16:0, 2-16:1)  (cell envelope)
   Genes: MSS4 [YDR208W]
   Evidence: PMID 22345606
   Note: model.S(600,1552) curated (PR #222)

33. PI 4,5-P2 phosphatase (1-16:0, 2-16:1), cell envelope (r_3192), EC 3.1.3.-, 3.1.3.36
   1-phosphatidyl-1D-myo-inositol 4,5-bisphosphate (1-16:0, 2-16:1) + H2O -> 2 H+ + 1-phosphatidyl-1D-myo-inositol 4-phosphate (1-16:0, 2-16:1) + phosphate  (cell envelope)
   Genes: INP51 [YIL002C] or INP52 [YNL106C] or INP53 [YOR109W]
   Evidence: PMID 22345606
   Note: model.S(600,1866) curated (PR #222)

34. PI 4-P phosphatase (1-16:0, 2-16:1), cell envelope (r_3144), EC 3.1.3.-, 3.1.3.36
   1-phosphatidyl-1D-myo-inositol 4-phosphate (1-16:0, 2-16:1) + H2O -> 2 H+ + 1-phosphatidyl-1D-myo-inositol (1-16:0, 2-16:1) + phosphate  (cell envelope)
   Genes: INP52 [YNL106C] or INP53 [YOR109W]
   Evidence: PMID 22345606
   Note: model.S(600,1818) curated (PR #222)

35. PI 3,5-P2 phosphatase (1-16:1, 2-16:1), cell envelope (r_3177), EC 3.1.3.-, 3.1.3.36
   H2O + 1-phosphatidyl-1D-myo-inositol 3,5-bisphosphate (1-16:1, 2-16:1) -> 2 H+ + phosphate + 1-phosphatidyl-1D-myo-inositol 3-phosphate (1-16:1, 2-16:1)  (cell envelope)
   Genes: INP52 [YNL106C] or INP53 [YOR109W]
   Evidence: PMID 22345606
   Note: model.S(600,1851) curated (PR #222)

36. PI 3-P phosphatase (1-16:1, 2-16:1), cell envelope (r_3113), EC 3.1.3.-, 3.1.3.36
   H2O + 1-phosphatidyl-1D-myo-inositol 3-phosphate (1-16:1, 2-16:1) -> 2 H+ + 1-phosphatidyl-1D-myo-inositol (1-16:1, 2-16:1) + phosphate  (cell envelope)
   Genes: INP52 [YNL106C] or INP53 [YOR109W]
   Evidence: PMID 22345606
   Note: model.S(600,1787) curated (PR #222)

37. phosphatidylinositol 4-kinase (1-16:1, 2-16:1), cell envelope (r_2821), EC 2.7.1.67
   H+ + ATP + 1-phosphatidyl-1D-myo-inositol (1-16:1, 2-16:1) -> ADP + 1-phosphatidyl-1D-myo-inositol 4-phosphate (1-16:1, 2-16:1)  (cell envelope)
   Genes: LSB6 [YJL100W] or STT4 [YLR305C]
   Evidence: PMID 22345606
   Note: model.S(600,1505) curated (PR #222)

38. PI 4-P 5-kinase (1-16:1, 2-16:1), cell envelope (r_2869), EC 2.7.1.68
   H+ + ATP + 1-phosphatidyl-1D-myo-inositol 4-phosphate (1-16:1, 2-16:1) -> ADP + 1-phosphatidyl-1D-myo-inositol 4,5-bisphosphate (1-16:1, 2-16:1)  (cell envelope)
   Genes: MSS4 [YDR208W]
   Evidence: PMID 22345606
   Note: model.S(600,1553) curated (PR #222)

39. PI 4,5-P2 phosphatase (1-16:1, 2-16:1), cell envelope (r_3193), EC 3.1.3.-, 3.1.3.36
   1-phosphatidyl-1D-myo-inositol 4,5-bisphosphate (1-16:1, 2-16:1) + H2O -> 2 H+ + 1-phosphatidyl-1D-myo-inositol 4-phosphate (1-16:1, 2-16:1) + phosphate  (cell envelope)
   Genes: INP51 [YIL002C] or INP52 [YNL106C] or INP53 [YOR109W]
   Evidence: PMID 22345606
   Note: model.S(600,1867) curated (PR #222)

40. PI 4-P phosphatase (1-16:1, 2-16:1), cell envelope (r_3145), EC 3.1.3.-, 3.1.3.36
   1-phosphatidyl-1D-myo-inositol 4-phosphate (1-16:1, 2-16:1) + H2O -> 2 H+ + 1-phosphatidyl-1D-myo-inositol (1-16:1, 2-16:1) + phosphate  (cell envelope)
   Genes: INP52 [YNL106C] or INP53 [YOR109W]
   Evidence: PMID 22345606
   Note: model.S(600,1819) curated (PR #222)

41. PI 3,5-P2 phosphatase (1-18:0, 2-16:1), cell envelope (r_3178), EC 3.1.3.-, 3.1.3.36
   H2O + 1-phosphatidyl-1D-myo-inositol 3,5-bisphosphate (1-18:0, 2-16:1) -> 2 H+ + phosphate + 1-phosphatidyl-1D-myo-inositol 3-phosphate (1-18:0, 2-16:1)  (cell envelope)
   Genes: INP52 [YNL106C] or INP53 [YOR109W]
   Evidence: PMID 22345606
   Note: model.S(600,1852) curated (PR #222)

42. PI 3-P phosphatase (1-18:0, 2-16:1), cell envelope (r_3114), EC 3.1.3.-, 3.1.3.36
   H2O + 1-phosphatidyl-1D-myo-inositol 3-phosphate (1-18:0, 2-16:1) -> 2 H+ + 1-phosphatidyl-1D-myo-inositol (1-18:0, 2-16:1) + phosphate  (cell envelope)
   Genes: INP52 [YNL106C] or INP53 [YOR109W]
   Evidence: PMID 22345606
   Note: model.S(600,1788) curated (PR #222)

43. phosphatidylinositol 4-kinase (1-18:0, 2-16:1), cell envelope (r_2822), EC 2.7.1.67
   H+ + ATP + 1-phosphatidyl-1D-myo-inositol (1-18:0, 2-16:1) -> ADP + 1-phosphatidyl-1D-myo-inositol 4-phosphate (1-18:0, 2-16:1)  (cell envelope)
   Genes: LSB6 [YJL100W] or STT4 [YLR305C]
   Evidence: PMID 22345606
   Note: model.S(600,1506) curated (PR #222)

44. PI 4-P 5-kinase (1-18:0, 2-16:1), cell envelope (r_2870), EC 2.7.1.68
   H+ + ATP + 1-phosphatidyl-1D-myo-inositol 4-phosphate (1-18:0, 2-16:1) -> ADP + 1-phosphatidyl-1D-myo-inositol 4,5-bisphosphate (1-18:0, 2-16:1)  (cell envelope)
   Genes: MSS4 [YDR208W]
   Evidence: PMID 22345606
   Note: model.S(600,1554) curated (PR #222)

45. PI 4,5-P2 phosphatase (1-18:0, 2-16:1), cell envelope (r_3194), EC 3.1.3.-, 3.1.3.36
   1-phosphatidyl-1D-myo-inositol 4,5-bisphosphate (1-18:0, 2-16:1) + H2O -> 2 H+ + 1-phosphatidyl-1D-myo-inositol 4-phosphate (1-18:0, 2-16:1) + phosphate  (cell envelope)
   Genes: INP51 [YIL002C] or INP52 [YNL106C] or INP53 [YOR109W]
   Evidence: PMID 22345606
   Note: model.S(600,1868) curated (PR #222)

46. PI 4-P phosphatase (1-18:0, 2-16:1), cell envelope (r_3146), EC 3.1.3.-, 3.1.3.36
   1-phosphatidyl-1D-myo-inositol 4-phosphate (1-18:0, 2-16:1) + H2O -> 2 H+ + 1-phosphatidyl-1D-myo-inositol (1-18:0, 2-16:1) + phosphate  (cell envelope)
   Genes: INP52 [YNL106C] or INP53 [YOR109W]
   Evidence: PMID 22345606
   Note: model.S(600,1820) curated (PR #222)

47. PI 3,5-P2 phosphatase (1-18:1, 2-16:1), cell envelope (r_3179), EC 3.1.3.-, 3.1.3.36
   H2O + 1-phosphatidyl-1D-myo-inositol 3,5-bisphosphate (1-18:1, 2-16:1) -> 2 H+ + phosphate + 1-phosphatidyl-1D-myo-inositol 3-phosphate (1-18:1, 2-16:1)  (cell envelope)
   Genes: INP52 [YNL106C] or INP53 [YOR109W]
   Evidence: PMID 22345606
   Note: model.S(600,1853) curated (PR #222)

48. PI 3-P phosphatase (1-18:1, 2-16:1), cell envelope (r_3115), EC 3.1.3.-, 3.1.3.36
   H2O + 1-phosphatidyl-1D-myo-inositol 3-phosphate (1-18:1, 2-16:1) -> 2 H+ + 1-phosphatidyl-1D-myo-inositol (1-18:1, 2-16:1) + phosphate  (cell envelope)
   Genes: INP52 [YNL106C] or INP53 [YOR109W]
   Evidence: PMID 22345606
   Note: model.S(600,1789) curated (PR #222)

49. phosphatidylinositol 4-kinase (1-18:1, 2-16:1), cell envelope (r_2823), EC 2.7.1.67
   H+ + ATP + 1-phosphatidyl-1D-myo-inositol (1-18:1, 2-16:1) -> ADP + 1-phosphatidyl-1D-myo-inositol 4-phosphate (1-18:1, 2-16:1)  (cell envelope)
   Genes: LSB6 [YJL100W] or STT4 [YLR305C]
   Evidence: PMID 22345606
   Note: model.S(600,1507) curated (PR #222)

50. PI 4-P 5-kinase (1-18:1, 2-16:1), cell envelope (r_2871), EC 2.7.1.68
   H+ + ATP + 1-phosphatidyl-1D-myo-inositol 4-phosphate (1-18:1, 2-16:1) -> ADP + 1-phosphatidyl-1D-myo-inositol 4,5-bisphosphate (1-18:1, 2-16:1)  (cell envelope)
   Genes: MSS4 [YDR208W]
   Evidence: PMID 22345606
   Note: model.S(600,1555) curated (PR #222)

51. PI 4,5-P2 phosphatase (1-18:1, 2-16:1), cell envelope (r_3195), EC 3.1.3.-, 3.1.3.36
   1-phosphatidyl-1D-myo-inositol 4,5-bisphosphate (1-18:1, 2-16:1) + H2O -> 2 H+ + 1-phosphatidyl-1D-myo-inositol 4-phosphate (1-18:1, 2-16:1) + phosphate  (cell envelope)
   Genes: INP51 [YIL002C] or INP52 [YNL106C] or INP53 [YOR109W]
   Evidence: PMID 22345606
   Note: model.S(600,1869) curated (PR #222)

52. PI 4-P phosphatase (1-18:1, 2-16:1), cell envelope (r_3147), EC 3.1.3.-, 3.1.3.36
   1-phosphatidyl-1D-myo-inositol 4-phosphate (1-18:1, 2-16:1) + H2O -> 2 H+ + 1-phosphatidyl-1D-myo-inositol (1-18:1, 2-16:1) + phosphate  (cell envelope)
   Genes: INP52 [YNL106C] or INP53 [YOR109W]
   Evidence: PMID 22345606
   Note: model.S(600,1821) curated (PR #222)

53. PI 3,5-P2 phosphatase (1-16:0, 2-18:1), cell envelope (r_3180), EC 3.1.3.-, 3.1.3.36
   H2O + 1-phosphatidyl-1D-myo-inositol 3,5-bisphosphate (1-16:0, 2-18:1) -> 2 H+ + phosphate + 1-phosphatidyl-1D-myo-inositol 3-phosphate (1-16:0, 2-18:1)  (cell envelope)
   Genes: INP52 [YNL106C] or INP53 [YOR109W]
   Evidence: PMID 22345606
   Note: model.S(600,1854) curated (PR #222)

54. PI 3-P phosphatase (1-16:0, 2-18:1), cell envelope (r_3116), EC 3.1.3.-, 3.1.3.36
   H2O + 1-phosphatidyl-1D-myo-inositol 3-phosphate (1-16:0, 2-18:1) -> 2 H+ + 1-phosphatidyl-1D-myo-inositol (1-16:0, 2-18:1) + phosphate  (cell envelope)
   Genes: INP52 [YNL106C] or INP53 [YOR109W]
   Evidence: PMID 22345606
   Note: model.S(600,1790) curated (PR #222)

55. phosphatidylinositol 4-kinase (1-16:0, 2-18:1), cell envelope (r_2824), EC 2.7.1.67
   H+ + ATP + 1-phosphatidyl-1D-myo-inositol (1-16:0, 2-18:1) -> ADP + 1-phosphatidyl-1D-myo-inositol 4-phosphate (1-16:0, 2-18:1)  (cell envelope)
   Genes: LSB6 [YJL100W] or STT4 [YLR305C]
   Evidence: PMID 22345606
   Note: model.S(600,1508) curated (PR #222)

56. PI 4-P 5-kinase (1-16:0, 2-18:1), cell envelope (r_2872), EC 2.7.1.68
   H+ + ATP + 1-phosphatidyl-1D-myo-inositol 4-phosphate (1-16:0, 2-18:1) -> ADP + 1-phosphatidyl-1D-myo-inositol 4,5-bisphosphate (1-16:0, 2-18:1)  (cell envelope)
   Genes: MSS4 [YDR208W]
   Evidence: PMID 22345606
   Note: model.S(600,1556) curated (PR #222)

57. PI 4,5-P2 phosphatase (1-16:0, 2-18:1), cell envelope (r_3196), EC 3.1.3.-, 3.1.3.36
   1-phosphatidyl-1D-myo-inositol 4,5-bisphosphate (1-16:0, 2-18:1) + H2O -> 2 H+ + 1-phosphatidyl-1D-myo-inositol 4-phosphate (1-16:0, 2-18:1) + phosphate  (cell envelope)
   Genes: INP51 [YIL002C] or INP52 [YNL106C] or INP53 [YOR109W]
   Evidence: PMID 22345606
   Note: model.S(600,1870) curated (PR #222)